Nicotinate and nicotinamide metabolism in Moorella thermoacetica ATCC 39073
Subsystem of KBase model GCF_000013105.1, a genome-scale metabolic model of Moorella thermoacetica ATCC 39073. It holds 9 reactions and 6 genes.
The model file names no subsystems; reactions are grouped by the subsystem or pathway that their identifiers have in BiGG, VMH, KEGG or MetaCyc, so a group may be only a fragment of its pathway.

reaction | equation | compartment | EC | gene rule | PMID
rxn00938_c0: Nicotinamide amidohydrolase | H2O + Nicotinamide → NH3 + Niacin | cytosol | 3.5.1.19, 3.5.1.4 | Moth_0248 | -
rxn01265_c0: Nicotinate D-ribonucleotide:diphosphate phosphoribosyltransferase | PPi + Nicotinate ribonucleotide ⇌ PRPP + Niacin | cytosol | 2.4.2.11 | Moth_1836 | -
rxn02402_c0: Nicotinate-nucleotide:pyrophosphate phosphoribosyltransferase (carboxylating) | H+ + PRPP + Quinolinate → CO2 + PPi + Nicotinate ribonucleotide | cytosol | 2.4.2.19 | Moth_1779 | -
rxn02155_c0: ATP:nicotinamide-nucleotide adenylyltransferase | ATP + Nicotinate ribonucleotide ⇌ PPi + Deamido-NAD | cytosol | 2.7.7.1, 2.7.7.18 | Moth_0564 | -
rxn00190_c0: Deamido-NAD+:L-glutamine amido-ligase (AMP-forming) | H2O + ATP + L-Glutamine + Deamido-NAD → NAD + PPi + AMP + L-Glutamate + 2 H+ | cytosol | 6.3.5.1 | Moth_0553 | -
rxn00138_c0: deamido-NAD+:ammonia ligase (AMP-forming) | ATP + NH3 + Deamido-NAD → NAD + PPi + AMP + 2 H+ | cytosol | 6.3.1.5, 6.3.5.1 | Moth_0553 | -
rxn00077_c0: ATP:NAD+ 2'-phosphotransferase | ATP + NAD ⇌ NADP + ADP + H+ | cytosol | 2.7.1.23 | Moth_1509 | -
rxn05117_c0: L-aspartate:NADP+ oxidoreductase (deaminating) | NADP + L-Aspartate → NADPH + 2 H+ + Iminoaspartate | cytosol | 1.4.1.21 | - | -
rxn02988_c0: glycerone phosphate:iminosuccinate alkyltransferase (cyclizing) | Glycerone-phosphate + Iminoaspartate → 2 H2O + Phosphate + Quinolinate | cytosol | 2.5.1.72 | - | -